lb-wt_transition_phaseContext_Model (extrevaro/e-merlin): Butanoate metabolism
Organism: Pseudomonas putida KT2440
3 reactions and 3 genes.
The model file names no subsystems; reactions are grouped by the subsystem or pathway that their identifiers have in BiGG, VMH, KEGG or MetaCyc, so a group may be only a fragment of its pathway.

1. HCO3 equilibration reaction (HCO3E), EC 4.2.1.1
   CO2 + H2O ⇌ H+ + Bicarbonate  (cytosol)
   Genes: PP_0100

2. 3-HYDROXYBUTYRATE-DEHYDROGENASE-RXN (BDH), EC 1.1.1.30
   (R)-3-Hydroxybutanoate + NAD+ ⇌ Acetoacetate + H+ + NADH  (cytosol)
   Genes: PP_3073

3. R R  butanediol dehydrogenase (BTDD_RR), EC 1.1.1.4
   R R 2 3 Butanediol C4H10O2 + NAD+ ⇌ R Acetoin C4H8O2 + H+ + NADH  (cytosol)
   Genes: PP_0552